Mus musculus (SchroederLabWSU/ecMMU1868-TPS): Transport, mitochondrial (part 8 of 8)
Organism: Mus musculus
1583 reactions and 54 genes.

reaction | equation | compartment | EC | gene rule | PMID
Deoxycytidine facilated transport in mitochondria (reversible) | Deoxycytidine [mitochondrion] → Deoxycytidine [cytoplasm] | several | - | Slc29a2 | -
Lipid, flip-flop intracellular transport | All Trans Decaprenyl Diphosphate [cytoplasm] → All Trans Decaprenyl Diphosphate [mitochondrion] | several | - | - | -
Lipid, flip-flop intracellular transport (reversible) | All Trans Decaprenyl Diphosphate [mitochondrion] → All Trans Decaprenyl Diphosphate [cytoplasm] | several | - | - | -
Deoyguanosine transport in mitochondria | Deoxyguanosine [cytoplasm] → Deoxyguanosine [mitochondrion] | several | - | - | -
Deoyguanosine transport in mitochondria (reversible) | Deoxyguanosine [mitochondrion] → Deoxyguanosine [cytoplasm] | several | - | - | -
Dihydrofolate reversible mitochondrial transport | 7,8-Dihydrofolate [cytoplasm] → 7,8-Dihydrofolate [mitochondrion] | several | - | - | -
Dihydrofolate reversible mitochondrial transport (reversible) | 7,8-Dihydrofolate [mitochondrion] → 7,8-Dihydrofolate [cytoplasm] | several | - | - | -
Dimethylglycine transport via diffusion (cytosol to mitochondria) | N,N-Dimethylglycine [cytoplasm] → N,N-Dimethylglycine [mitochondrion] | several | - | - | -
Dimethylglycine transport via diffusion (cytosol to mitochondria) (reversible) | N,N-Dimethylglycine [mitochondrion] → N,N-Dimethylglycine [cytoplasm] | several | - | - | -
DADP transport via dCDP antiport | Deoxyadenosine Diphosphate [cytoplasm] + Deoxycytidine-5'-Diphosphate [mitochondrion] → Deoxyadenosine Diphosphate [mitochondrion] + Deoxycytidine-5'-Diphosphate [cytoplasm] | several | - | Slc25a19 | -
DUDP transport via dADP antiport | Deoxyadenosine Diphosphate [mitochondrion] + Deoxyuridine-5'-Diphosphate [cytoplasm] → Deoxyadenosine Diphosphate [cytoplasm] + Deoxyuridine-5'-Diphosphate [mitochondrion] | several | - | Slc25a19 | -
DADP transport via dGDP antiport | Deoxyadenosine Diphosphate [cytoplasm] + Deoxyguanosine-5'-Diphosphate [mitochondrion] → Deoxyadenosine Diphosphate [mitochondrion] + Deoxyguanosine-5'-Diphosphate [cytoplasm] | several | - | Slc25a19 | -
DTDP transport via dADP antiport | Deoxyadenosine Diphosphate [mitochondrion] + Deoxythymidine-5'-Diphosphate [cytoplasm] → Deoxyadenosine Diphosphate [cytoplasm] + Deoxythymidine-5'-Diphosphate [mitochondrion] | several | - | Slc25a19 | -
DADP transport via ADP antiport | ADP [mitochondrion] + Deoxyadenosine Diphosphate [cytoplasm] → ADP [cytoplasm] + Deoxyadenosine Diphosphate [mitochondrion] | several | - | Slc25a19 | -
DUTP transport via dADP antiport | Deoxyadenosine Diphosphate [mitochondrion] + Deoxyuridine-5'-Triphosphate [cytoplasm] → Deoxyadenosine Diphosphate [cytoplasm] + Deoxyuridine-5'-Triphosphate [mitochondrion] | several | - | Slc25a19 | -
DADP transport via ATP antiport | ATP [mitochondrion] + Deoxyadenosine Diphosphate [cytoplasm] → ATP [cytoplasm] + Deoxyadenosine Diphosphate [mitochondrion] | several | - | Slc25a19 | -
DTTP transport via dADP antiport | Deoxyadenosine Diphosphate [mitochondrion] + Deoxythymidine-5'-Triphosphate [cytoplasm] → Deoxyadenosine Diphosphate [cytoplasm] + Deoxythymidine-5'-Triphosphate [mitochondrion] | several | - | Slc25a19 | -
DCTP transport via dADP antiport | Deoxyadenosine Diphosphate [mitochondrion] + Deoxycytidine-5'-Triphosphate [cytoplasm] → Deoxyadenosine Diphosphate [cytoplasm] + Deoxycytidine-5'-Triphosphate [mitochondrion] | several | - | Slc25a19 | -
DGTP transport via dADP antiport | Deoxyadenosine Diphosphate [mitochondrion] + Deoxyguanosine-5'-Triphosphate [cytoplasm] → Deoxyadenosine Diphosphate [cytoplasm] + Deoxyguanosine-5'-Triphosphate [mitochondrion] | several | - | Slc25a19 | -
Deoxynucleotide carrier (datp), mitochondrial | Deoxyadenosine Diphosphate [mitochondrion] + Deoxyadenosine Triphosphate [cytoplasm] → Deoxyadenosine Diphosphate [cytoplasm] + Deoxyadenosine Triphosphate [mitochondrion] | several | - | Slc25a19 | -
DUDP transport via dTDP antiport | Deoxythymidine-5'-Diphosphate [mitochondrion] + Deoxyuridine-5'-Diphosphate [cytoplasm] → Deoxythymidine-5'-Diphosphate [cytoplasm] + Deoxyuridine-5'-Diphosphate [mitochondrion] | several | - | Slc25a19 | -
DTDP transport via ATP antiport | ATP [mitochondrion] + Deoxythymidine-5'-Diphosphate [cytoplasm] → ATP [cytoplasm] + Deoxythymidine-5'-Diphosphate [mitochondrion] | several | - | Slc25a19 | -
DUTP transport via dTDP antiport | Deoxythymidine-5'-Diphosphate [mitochondrion] + Deoxyuridine-5'-Triphosphate [cytoplasm] → Deoxythymidine-5'-Diphosphate [cytoplasm] + Deoxyuridine-5'-Triphosphate [mitochondrion] | several | - | Slc25a19 | -
DTDP transport via ADP antiport | ADP [mitochondrion] + Deoxythymidine-5'-Diphosphate [cytoplasm] → ADP [cytoplasm] + Deoxythymidine-5'-Diphosphate [mitochondrion] | several | - | Slc25a19 | -
Deoxynucleotide carrier (dttp), mitochondrial | Deoxythymidine-5'-Diphosphate [mitochondrion] + Deoxythymidine-5'-Triphosphate [cytoplasm] → Deoxythymidine-5'-Diphosphate [cytoplasm] + Deoxythymidine-5'-Triphosphate [mitochondrion] | several | - | Slc25a19 | -
DTDP transport via dGTP antiport | Deoxyguanosine-5'-Diphosphate [mitochondrion] + Deoxythymidine-5'-Diphosphate [cytoplasm] → Deoxyguanosine-5'-Diphosphate [cytoplasm] + Deoxythymidine-5'-Diphosphate [mitochondrion] | several | - | Slc25a19 | -
DGDP transport via ATP antiport | ATP [mitochondrion] + Deoxyguanosine-5'-Diphosphate [cytoplasm] → ATP [cytoplasm] + Deoxyguanosine-5'-Diphosphate [mitochondrion] | several | - | Slc25a19 | -
DUDP transport via dGDP antiport | Deoxyguanosine-5'-Diphosphate [mitochondrion] + Deoxyuridine-5'-Diphosphate [cytoplasm] → Deoxyguanosine-5'-Diphosphate [cytoplasm] + Deoxyuridine-5'-Diphosphate [mitochondrion] | several | - | Slc25a19 | -
Mitochondrial Carrier (MC) TCDB:2.A.29.16.1 | ADP [mitochondrion] + Deoxyguanosine-5'-Diphosphate [cytoplasm] → ADP [cytoplasm] + Deoxyguanosine-5'-Diphosphate [mitochondrion] | several | - | Slc25a19 | -
DCDP transport via dGDP antiport | Deoxycytidine-5'-Diphosphate [cytoplasm] + Deoxyguanosine-5'-Diphosphate [mitochondrion] → Deoxycytidine-5'-Diphosphate [mitochondrion] + Deoxyguanosine-5'-Diphosphate [cytoplasm] | several | - | Slc25a19 | -
DUDP transport via dCDP antiport | Deoxycytidine-5'-Diphosphate [mitochondrion] + Deoxyuridine-5'-Diphosphate [cytoplasm] → Deoxycytidine-5'-Diphosphate [cytoplasm] + Deoxyuridine-5'-Diphosphate [mitochondrion] | several | - | Slc25a19 | -
DCDP transport via ADP antiport | ADP [mitochondrion] + Deoxycytidine-5'-Diphosphate [cytoplasm] → ADP [cytoplasm] + Deoxycytidine-5'-Diphosphate [mitochondrion] | several | - | Slc25a19 | -
DTDP transport via dCDP antiport | Deoxycytidine-5'-Diphosphate [mitochondrion] + Deoxythymidine-5'-Diphosphate [cytoplasm] → Deoxycytidine-5'-Diphosphate [cytoplasm] + Deoxythymidine-5'-Diphosphate [mitochondrion] | several | - | Slc25a19 | -
DCDP transport via ATP antiport | ATP [mitochondrion] + Deoxycytidine-5'-Diphosphate [cytoplasm] → ATP [cytoplasm] + Deoxycytidine-5'-Diphosphate [mitochondrion] | several | - | Slc25a19 | -
DATP transport via dCDP antiport | Deoxyadenosine Triphosphate [cytoplasm] + Deoxycytidine-5'-Diphosphate [mitochondrion] → Deoxyadenosine Triphosphate [mitochondrion] + Deoxycytidine-5'-Diphosphate [cytoplasm] | several | - | Slc25a19 | -
DUTP transport via dCDP antiport | Deoxycytidine-5'-Diphosphate [mitochondrion] + Deoxyuridine-5'-Triphosphate [cytoplasm] → Deoxycytidine-5'-Diphosphate [cytoplasm] + Deoxyuridine-5'-Triphosphate [mitochondrion] | several | - | Slc25a19 | -
DTTP transport via dCDP antiport | Deoxycytidine-5'-Diphosphate [mitochondrion] + Deoxythymidine-5'-Triphosphate [cytoplasm] → Deoxycytidine-5'-Diphosphate [cytoplasm] + Deoxythymidine-5'-Triphosphate [mitochondrion] | several | - | Slc25a19 | -
Deoxynucleotide carrier (dctp), mitochondrial | Deoxycytidine-5'-Diphosphate [mitochondrion] + Deoxycytidine-5'-Triphosphate [cytoplasm] → Deoxycytidine-5'-Diphosphate [cytoplasm] + Deoxycytidine-5'-Triphosphate [mitochondrion] | several | - | Slc25a19 | -
DGTP transport via dCDP antiport | Deoxycytidine-5'-Diphosphate [mitochondrion] + Deoxyguanosine-5'-Triphosphate [cytoplasm] → Deoxycytidine-5'-Diphosphate [cytoplasm] + Deoxyguanosine-5'-Triphosphate [mitochondrion] | several | - | Slc25a19 | -
DATP transport via dTDP antiport | Deoxyadenosine Triphosphate [cytoplasm] + Deoxythymidine-5'-Diphosphate [mitochondrion] → Deoxyadenosine Triphosphate [mitochondrion] + Deoxythymidine-5'-Diphosphate [cytoplasm] | several | - | Slc25a19 | -
DGTP transport via dTDP antiport | Deoxyguanosine-5'-Triphosphate [cytoplasm] + Deoxythymidine-5'-Diphosphate [mitochondrion] → Deoxyguanosine-5'-Triphosphate [mitochondrion] + Deoxythymidine-5'-Diphosphate [cytoplasm] | several | - | Slc25a19 | -
DUTP transport via dUDP antiport | Deoxyuridine-5'-Diphosphate [mitochondrion] + Deoxyuridine-5'-Triphosphate [cytoplasm] → Deoxyuridine-5'-Diphosphate [cytoplasm] + Deoxyuridine-5'-Triphosphate [mitochondrion] | several | - | Slc25a19 | -
DUDP transport via ADP antiport | ADP [mitochondrion] + Deoxyuridine-5'-Diphosphate [cytoplasm] → ADP [cytoplasm] + Deoxyuridine-5'-Diphosphate [mitochondrion] | several | - | Slc25a19 | -
DTTP transport via dUDP antiport | Deoxythymidine-5'-Triphosphate [cytoplasm] + Deoxyuridine-5'-Diphosphate [mitochondrion] → Deoxythymidine-5'-Triphosphate [mitochondrion] + Deoxyuridine-5'-Diphosphate [cytoplasm] | several | - | Slc25a19 | -
DUDP transport via ATP antiport | ATP [mitochondrion] + Deoxyuridine-5'-Diphosphate [cytoplasm] → ATP [cytoplasm] + Deoxyuridine-5'-Diphosphate [mitochondrion] | several | - | Slc25a19 | -
DATP transport via dUDP antiport | Deoxyadenosine Triphosphate [cytoplasm] + Deoxyuridine-5'-Diphosphate [mitochondrion] → Deoxyadenosine Triphosphate [mitochondrion] + Deoxyuridine-5'-Diphosphate [cytoplasm] | several | - | Slc25a19 | -
DCTP transport via dUDP antiport | Deoxycytidine-5'-Triphosphate [cytoplasm] + Deoxyuridine-5'-Diphosphate [mitochondrion] → Deoxycytidine-5'-Triphosphate [mitochondrion] + Deoxyuridine-5'-Diphosphate [cytoplasm] | several | - | Slc25a19 | -
DGTP transport via dUDP antiport | Deoxyguanosine-5'-Triphosphate [cytoplasm] + Deoxyuridine-5'-Diphosphate [mitochondrion] → Deoxyguanosine-5'-Triphosphate [mitochondrion] + Deoxyuridine-5'-Diphosphate [cytoplasm] | several | - | Slc25a19 | -
DUTP transport via dGDP antiport | Deoxyguanosine-5'-Diphosphate [mitochondrion] + Deoxyuridine-5'-Triphosphate [cytoplasm] → Deoxyguanosine-5'-Diphosphate [cytoplasm] + Deoxyuridine-5'-Triphosphate [mitochondrion] | several | - | Slc25a19 | -
DTTP transport via dGDP antiport | Deoxyguanosine-5'-Diphosphate [mitochondrion] + Deoxythymidine-5'-Triphosphate [cytoplasm] → Deoxyguanosine-5'-Diphosphate [cytoplasm] + Deoxythymidine-5'-Triphosphate [mitochondrion] | several | - | Slc25a19 | -
DCTP transport via dGDP antiport | Deoxycytidine-5'-Triphosphate [cytoplasm] + Deoxyguanosine-5'-Diphosphate [mitochondrion] → Deoxycytidine-5'-Triphosphate [mitochondrion] + Deoxyguanosine-5'-Diphosphate [cytoplasm] | several | - | Slc25a19 | -
DGTP transport via dGDP antiport | Deoxyguanosine-5'-Diphosphate [mitochondrion] + Deoxyguanosine-5'-Triphosphate [cytoplasm] → Deoxyguanosine-5'-Diphosphate [cytoplasm] + Deoxyguanosine-5'-Triphosphate [mitochondrion] | several | - | Slc25a19 | -
DATP transport via dGDP antiport | Deoxyadenosine Triphosphate [cytoplasm] + Deoxyguanosine-5'-Diphosphate [mitochondrion] → Deoxyadenosine Triphosphate [mitochondrion] + Deoxyguanosine-5'-Diphosphate [cytoplasm] | several | - | Slc25a19 | -
D lactate transport  mitochondrial | H+ [cytoplasm] + (R)-Lactate [cytoplasm] → H+ [mitochondrion] + (R)-Lactate [mitochondrion] | several | - | Slc16a1 | -
D lactate transport  mitochondrial (reversible) | H+ [mitochondrion] + (R)-Lactate [mitochondrion] → H+ [cytoplasm] + (R)-Lactate [cytoplasm] | several | - | Slc16a1 | -
Formaldehyde transport via diffusion (mitochondrial) | Formaldehyde [mitochondrion] → Formaldehyde [cytoplasm] | several | - | - | -
Formaldehyde transport via diffusion (mitochondrial) (reversible) | Formaldehyde [cytoplasm] → Formaldehyde [mitochondrion] | several | - | - | -
Formate mitochondrial transport | Formate [mitochondrion] → Formate [cytoplasm] | several | - | - | -
Formate mitochondrial transport (reversible) | Formate [cytoplasm] → Formate [mitochondrion] | several | - | - | -
Formimidoyltransferase cyclodeaminase reversible | 5-Formiminotetrahydrofolate + 2 H+ → 5,10-Methenyltetrahydrofolate + Ammonium | cytoplasm | 4.3.1.4 | Ftcd | -
Formimidoyltransferase cyclodeaminase reversible (reversible) | 5,10-Methenyltetrahydrofolate + Ammonium → 5-Formiminotetrahydrofolate + 2 H+ | cytoplasm | 4.3.1.4 | Ftcd | -
Glutamate semi-aldehyde transport, mitochondrial | L-Glutamate 5-Semialdehyde [mitochondrion] → L-Glutamate 5-Semialdehyde [cytoplasm] | several | - | - | -
Glutamate semi-aldehyde transport, mitochondrial (reversible) | L-Glutamate 5-Semialdehyde [cytoplasm] → L-Glutamate 5-Semialdehyde [mitochondrion] | several | - | - | -
Glyoxylate transport, mitochondrial | Glyoxylate [cytoplasm] → Glyoxylate [mitochondrion] | several | - | - | -
Glyoxylate transport, mitochondrial (reversible) | Glyoxylate [mitochondrion] → Glyoxylate [cytoplasm] | several | - | - | -
Glycine betaine transport via diffusion (mitochondria to cytosol) | Glycine Betaine [mitochondrion] → Glycine Betaine [cytoplasm] | several | - | - | -
Glycine betaine transport via diffusion (mitochondria to cytosol) (reversible) | Glycine Betaine [cytoplasm] → Glycine Betaine [mitochondrion] | several | - | - | -
Glycolate transport, mitochondria | Glycolate [cytoplasm] → Glycolate [mitochondrion] | several | - | - | -
Glycolate transport, mitochondria (reversible) | Glycolate [mitochondrion] → Glycolate [cytoplasm] | several | - | - | -
Glycerol transport | Glycerol [cytoplasm] → Glycerol [mitochondrion] | several | - | - | -
Glycerol transport (reversible) | Glycerol [mitochondrion] → Glycerol [cytoplasm] | several | - | - | -
Glycine passive transport to mitochondria | Glycine [cytoplasm] → Glycine [mitochondrion] | several | - | - | -
Glycine passive transport to mitochondria (reversible) | Glycine [mitochondrion] → Glycine [cytoplasm] | several | - | - | -
Hydroxymethylglutaryl CoA reversible mitochondrial transport | Hydroxymethylglutaryl Coenzyme A [cytoplasm] → Hydroxymethylglutaryl Coenzyme A [mitochondrion] | several | - | - | -
Hydroxymethylglutaryl CoA reversible mitochondrial transport (reversible) | Hydroxymethylglutaryl Coenzyme A [mitochondrion] → Hydroxymethylglutaryl Coenzyme A [cytoplasm] | several | - | - | -
HMR 0166 | Pentanoyl Coenzyme A [cytoplasm] → Pentanoyl Coenzyme A [mitochondrion] | several | - | - | -
HMR 0166 (reversible) | Pentanoyl Coenzyme A [mitochondrion] → Pentanoyl Coenzyme A [cytoplasm] | several | - | - | -
HMR 0172 | Heptanoyl Coenzyme A [cytoplasm] → Heptanoyl Coenzyme A [mitochondrion] | several | - | - | -
HMR 0172 (reversible) | Heptanoyl Coenzyme A [mitochondrion] → Heptanoyl Coenzyme A [cytoplasm] | several | - | - | -
HMR 0178 | Nonanoyl Coenzyme A [cytoplasm] → Nonanoyl Coenzyme A [mitochondrion] | several | - | - | -
HMR 0178 (reversible) | Nonanoyl Coenzyme A [mitochondrion] → Nonanoyl Coenzyme A [cytoplasm] | several | - | - | -
HMR 0182 | Decanoyl Coenzyme A (N-C10:0 Coenzyme A) [cytoplasm] → Decanoyl Coenzyme A (N-C10:0 Coenzyme A) [mitochondrion] | several | - | - | -
HMR 0182 (reversible) | Decanoyl Coenzyme A (N-C10:0 Coenzyme A) [mitochondrion] → Decanoyl Coenzyme A (N-C10:0 Coenzyme A) [cytoplasm] | several | - | - | -
HMR 0185 | Undecanoyl Coenzyme A [cytoplasm] → Undecanoyl Coenzyme A [mitochondrion] | several | - | - | -
HMR 0185 (reversible) | Undecanoyl Coenzyme A [mitochondrion] → Undecanoyl Coenzyme A [cytoplasm] | several | - | - | -
HMR 0587 | Cardiolipin [cytoplasm] → Cardiolipin [mitochondrion] | several | - | - | -
HMR 0587 (reversible) | Cardiolipin [mitochondrion] → Cardiolipin [cytoplasm] | several | - | - | -
HMR 0962 | 5(S)-Hydroperoxyeicosatetraenoic Acid [cytoplasm] → 5(S)-Hydroperoxyeicosatetraenoic Acid [mitochondrion] | several | - | - | -
HMR 0962 (reversible) | 5(S)-Hydroperoxyeicosatetraenoic Acid [mitochondrion] → 5(S)-Hydroperoxyeicosatetraenoic Acid [cytoplasm] | several | - | - | -
HMR 1243 | 20-COOH-10,11-Dihydro-Leukotriene B4 [cytoplasm] → 20-COOH-10,11-Dihydro-Leukotriene B4 [mitochondrion] | several | - | - | -
HMR 1243 (reversible) | 20-COOH-10,11-Dihydro-Leukotriene B4 [mitochondrion] → 20-COOH-10,11-Dihydro-Leukotriene B4 [cytoplasm] | several | - | - | -
HMR 1284 | 10,11-Dihydro-12-Epi-Leukotriene B4 [cytoplasm] → 10,11-Dihydro-12-Epi-Leukotriene B4 [mitochondrion] | several | - | - | -
HMR 1284 (reversible) | 10,11-Dihydro-12-Epi-Leukotriene B4 [mitochondrion] → 10,11-Dihydro-12-Epi-Leukotriene B4 [cytoplasm] | several | - | - | -
Cholate Coenzyme A Ligase | 3Alpha,7Alpha,12Alpha-Trihydroxy-5Beta-Cholestanoate [cytoplasm] → 3Alpha,7Alpha,12Alpha-Trihydroxy-5Beta-Cholestanoate [mitochondrion] | several | - | Slc27a5 | -
Cholate Coenzyme A Ligase (reversible) | 3Alpha,7Alpha,12Alpha-Trihydroxy-5Beta-Cholestanoate [mitochondrion] → 3Alpha,7Alpha,12Alpha-Trihydroxy-5Beta-Cholestanoate [cytoplasm] | several | - | Slc27a5 | -
Cholate Coenzyme A Ligase | 3Alpha,7Alpha,12Alpha-Trihydroxy-5Beta-Cholestanoate [cytoplasm] → 3Alpha,7Alpha,12Alpha-Trihydroxy-5Beta-Cholestanoate [mitochondrion] | several | - | Slc27a2 | -
Cholate Coenzyme A Ligase (reversible) | 3Alpha,7Alpha,12Alpha-Trihydroxy-5Beta-Cholestanoate [mitochondrion] → 3Alpha,7Alpha,12Alpha-Trihydroxy-5Beta-Cholestanoate [cytoplasm] | several | - | Slc27a2 | -
7Alpha-Hydroxycholest-4-En-3-One 12Alpha-Hydroxylase | (25R)-3Alpha,7Alpha,12Alpha-Trihydroxy-5Beta-Cholestan-26-Oyl Coenzyme A [cytoplasm] → (25R)-3Alpha,7Alpha,12Alpha-Trihydroxy-5Beta-Cholestan-26-Oyl Coenzyme A [mitochondrion] | several | - | Cyp8b1 | -
7Alpha-Hydroxycholest-4-En-3-One 12Alpha-Hydroxylase (reversible) | (25R)-3Alpha,7Alpha,12Alpha-Trihydroxy-5Beta-Cholestan-26-Oyl Coenzyme A [mitochondrion] → (25R)-3Alpha,7Alpha,12Alpha-Trihydroxy-5Beta-Cholestan-26-Oyl Coenzyme A [cytoplasm] | several | - | Cyp8b1 | -
HMR 1764 | 27-Hydroxycholesterol [cytoplasm] → 27-Hydroxycholesterol [mitochondrion] | several | - | - | -
HMR 1764 (reversible) | 27-Hydroxycholesterol [mitochondrion] → 27-Hydroxycholesterol [cytoplasm] | several | - | - | -
HMR 2127 | Calcitriol [cytoplasm] → Calcitriol [mitochondrion] | several | - | - | -
HMR 2127 (reversible) | Calcitriol [mitochondrion] → Calcitriol [cytoplasm] | several | - | - | -
HMR 4266 | Nicotinamide Ribotide [cytoplasm] → Nicotinamide Ribotide [mitochondrion] | several | - | - | -
HMR 4266 (reversible) | Nicotinamide Ribotide [mitochondrion] → Nicotinamide Ribotide [cytoplasm] | several | - | - | -
HMR 4756 | Protoporphyrin [cytoplasm] → Protoporphyrin [mitochondrion] | several | - | Abcb6 | -
HMR 4756 (reversible) | Protoporphyrin [mitochondrion] → Protoporphyrin [cytoplasm] | several | - | Abcb6 | -
HMR 6408 | Dihydrolipoamide [cytoplasm] + H+ [cytoplasm] → Dihydrolipoamide [mitochondrion] + H+ [mitochondrion] | several | - | - | -
HMR 6408 (reversible) | Dihydrolipoamide [mitochondrion] + H+ [mitochondrion] → Dihydrolipoamide [cytoplasm] + H+ [cytoplasm] | several | - | - | -
HMR 7757 | H+ [cytoplasm] + Succinyl Coenzyme A [cytoplasm] → H+ [mitochondrion] + Succinyl Coenzyme A [mitochondrion] | several | - | Dbi | -
HMR 7757 (reversible) | H+ [mitochondrion] + Succinyl Coenzyme A [mitochondrion] → H+ [cytoplasm] + Succinyl Coenzyme A [cytoplasm] | several | - | Dbi | -
HMR 7758 | Choloyl Coenzyme A [cytoplasm] + H+ [cytoplasm] → Choloyl Coenzyme A [mitochondrion] + H+ [mitochondrion] | several | - | Dbi | -
HMR 7758 (reversible) | Choloyl Coenzyme A [mitochondrion] + H+ [mitochondrion] → Choloyl Coenzyme A [cytoplasm] + H+ [cytoplasm] | several | - | Dbi | -
HMR 8505 | (S)-Lactaldehyde [cytoplasm] → (S)-Lactaldehyde [mitochondrion] | several | - | - | -
HMR 8505 (reversible) | (S)-Lactaldehyde [mitochondrion] → (S)-Lactaldehyde [cytoplasm] | several | - | - | -
HMR 8510 | (R)-S-Lactoylglutathionate [cytoplasm] → (R)-S-Lactoylglutathionate [mitochondrion] | several | - | - | -
HMR 8510 (reversible) | (R)-S-Lactoylglutathionate [mitochondrion] → (R)-S-Lactoylglutathionate [cytoplasm] | several | - | - | -
HMR 8776 | 3-Hydroxypyruvate [cytoplasm] → 3-Hydroxypyruvate [mitochondrion] | several | - | - | -
HMR 8776 (reversible) | 3-Hydroxypyruvate [mitochondrion] → 3-Hydroxypyruvate [cytoplasm] | several | - | - | -
HMR 9174 | Itaconic Acid [cytoplasm] → Itaconic Acid [mitochondrion] | several | - | - | -
HMR 9174 (reversible) | Itaconic Acid [mitochondrion] → Itaconic Acid [cytoplasm] | several | - | - | -
Transport of Hexanoate (N-C6:0), Mitochondrial | Hexanoate (N-C6:0) [mitochondrion] → Hexanoate (N-C6:0) [cytoplasm] | several | - | - | -
Transport of Hexanoate (N-C6:0), Mitochondrial (reversible) | Hexanoate (N-C6:0) [cytoplasm] → Hexanoate (N-C6:0) [mitochondrion] | several | - | - | -
Indole 3 acetaldehyde mitochondrial transport via diffusion | Indol-3-Ylacetaldehyde [cytoplasm] → Indol-3-Ylacetaldehyde [mitochondrion] | several | - | - | -
Indole 3 acetaldehyde mitochondrial transport via diffusion (reversible) | Indol-3-Ylacetaldehyde [mitochondrion] → Indol-3-Ylacetaldehyde [cytoplasm] | several | - | - | -
Isoleucine transport from mitochondria to cytosol | L-Isoleucine [mitochondrion] → L-Isoleucine [cytoplasm] | several | - | - | -
Isoleucine transport from mitochondria to cytosol (reversible) | L-Isoleucine [cytoplasm] → L-Isoleucine [mitochondrion] | several | - | - | -
Indole 3 acetate mitochondrial transport via diffusion | Indole-3-Acetate [cytoplasm] → Indole-3-Acetate [mitochondrion] | several | - | - | -
Indole 3 acetate mitochondrial transport via diffusion (reversible) | Indole-3-Acetate [mitochondrion] → Indole-3-Acetate [cytoplasm] | several | - | - | -
Leucine mitochondrial transport | L-Leucine [cytoplasm] → L-Leucine [mitochondrion] | several | - | - | -
Leucine mitochondrial transport (reversible) | L-Leucine [mitochondrion] → L-Leucine [cytoplasm] | several | - | - | -
Transport of Lipoamide, Mitochondrial | H+ [mitochondrion] + Lipoamide [mitochondrion] → H+ [cytoplasm] + Lipoamide [cytoplasm] | several | - | - | -
Transport of Lipoamide, Mitochondrial (reversible) | H+ [cytoplasm] + Lipoamide [cytoplasm] → H+ [mitochondrion] + Lipoamide [mitochondrion] | several | - | - | -
5,10-Methylenetetrahydrofolate transport from the cytosol to the mitochondria | 5,10-Methylenetetrahydrofolate [cytoplasm] → 5,10-Methylenetetrahydrofolate [mitochondrion] | several | - | - | -
5,10-Methylenetetrahydrofolate transport from the cytosol to the mitochondria (reversible) | 5,10-Methylenetetrahydrofolate [mitochondrion] → 5,10-Methylenetetrahydrofolate [cytoplasm] | several | - | - | -
Transport of Methylmalonate, Mitochondrial | Methylmalonate [mitochondrion] → Methylmalonate [cytoplasm] | several | - | - | -
Transport of Methylmalonate, Mitochondrial (reversible) | Methylmalonate [cytoplasm] → Methylmalonate [mitochondrion] | several | - | - | -
Transport of N-Acetyl-L-Cysteine into Cytosol | N-Acetyl-L-Cysteine [mitochondrion] → N-Acetyl-L-Cysteine [cytoplasm] | several | - | - | -
Transport of N-Acetyl-L-Cysteine into Cytosol (reversible) | N-Acetyl-L-Cysteine [cytoplasm] → N-Acetyl-L-Cysteine [mitochondrion] | several | - | - | -
Superoxide anion transport via diffusion (mitochondria) | Superoxide [cytoplasm] → Superoxide [mitochondrion] | several | - | - | -
Superoxide anion transport via diffusion (mitochondria) (reversible) | Superoxide [mitochondrion] → Superoxide [cytoplasm] | several | - | - | -
Phenylacetaldehyde transport  mitochondrial | Phenylacetaldehyde [cytoplasm] → Phenylacetaldehyde [mitochondrion] | several | - | - | -
Phenylacetaldehyde transport  mitochondrial (reversible) | Phenylacetaldehyde [mitochondrion] → Phenylacetaldehyde [cytoplasm] | several | - | - | -
Transport of Phosphatidate, Mitochondrial | Phosphatidate [cytoplasm] → Phosphatidate [mitochondrion] | several | - | - | -
Transport of Phosphatidate, Mitochondrial (reversible) | Phosphatidate [mitochondrion] → Phosphatidate [cytoplasm] | several | - | - | -
Phosphatidylethanolamine flippase | ATP [cytoplasm] + H2O [cytoplasm] + Phosphatidylethanolamine [cytoplasm] → ADP [cytoplasm] + H+ [cytoplasm] + Phosphatidylethanolamine [mitochondrion] + Orthophosphate [cytoplasm] | several | - | Atp8a1 | -
Phosphatidylethanolamine scramblase (reversible) | Phosphatidylethanolamine [mitochondrion] → Phosphatidylethanolamine [cytoplasm] | several | - | - | -
Phosphatidylethanolamine flippase | ATP [cytoplasm] + H2O [cytoplasm] + Phosphatidylethanolamine [cytoplasm] → ADP [cytoplasm] + H+ [cytoplasm] + Phosphatidylethanolamine [mitochondrion] + Orthophosphate [cytoplasm] | several | - | Atp10a | -
Phosphatidylethanolamine scramblase | Phosphatidylethanolamine [cytoplasm] → Phosphatidylethanolamine [mitochondrion] | several | - | - | -
Transport of Phosphatidylglycerol, Endoplasmatic Reticulum | Phosphatidylglycerol [mitochondrion] → Phosphatidylglycerol [cytoplasm] | several | - | - | -
Transport of Phosphatidylglycerol, Endoplasmatic Reticulum (reversible) | Phosphatidylglycerol [cytoplasm] → Phosphatidylglycerol [mitochondrion] | several | - | - | -
Transport of Phosphatidyl Glycerol Phosphate, Mitochondrial | Phosphatidyl Glycerol Phosphate [mitochondrion] → Phosphatidyl Glycerol Phosphate [cytoplasm] | several | - | - | -
Transport of Phosphatidyl Glycerol Phosphate, Mitochondrial (reversible) | Phosphatidyl Glycerol Phosphate [cytoplasm] → Phosphatidyl Glycerol Phosphate [mitochondrion] | several | - | - | -
Transport of Phenylacetylglycine, Mitochondrial | Phenylacetylglycine [mitochondrion] → Phenylacetylglycine [cytoplasm] | several | - | - | -
Transport of Phenylacetylglycine, Mitochondrial (reversible) | Phenylacetylglycine [cytoplasm] → Phenylacetylglycine [mitochondrion] | several | - | - | -
Protoheme transport (mitochondria) | Protoheme [mitochondrion] → Protoheme [cytoplasm] | several | - | - | -
Protoheme transport (mitochondria) (reversible) | Protoheme [cytoplasm] → Protoheme [mitochondrion] | several | - | - | -
Phenylalanine mitochondrial transport via proton symport | H+ [cytoplasm] + L-Phenylalanine [cytoplasm] → H+ [mitochondrion] + L-Phenylalanine [mitochondrion] | several | - | - | -
Transport reaction | H+ [cytoplasm] + L-Phenylalanine [mitochondrion] → H+ [mitochondrion] + L-Phenylalanine [cytoplasm] | several | - | - | -
Transport of Phenylpyruvate via Proton Symport, Mitochondrial | H+ [mitochondrion] + Keto-Phenylpyruvate [mitochondrion] → H+ [cytoplasm] + Keto-Phenylpyruvate [cytoplasm] | several | - | Mpc1 and Mpc2 | -
Transport of Phenylpyruvate via Proton Symport, Mitochondrial (reversible) | H+ [cytoplasm] + Keto-Phenylpyruvate [cytoplasm] → H+ [mitochondrion] + Keto-Phenylpyruvate [mitochondrion] | several | - | Mpc1 and Mpc2 | -
Propanoyl-CoA transport, mitochondria | Propanoyl Coenzyme A [cytoplasm] → Propanoyl Coenzyme A [mitochondrion] | several | - | - | -
Propanoyl-CoA transport, mitochondria (reversible) | Propanoyl Coenzyme A [mitochondrion] → Propanoyl Coenzyme A [cytoplasm] | several | - | - | -
Pregnenolone intracellular transport | Pregnenolone [cytoplasm] → Pregnenolone [mitochondrion] | several | - | - | -
Pregnenolone intracellular transport (reversible) | Pregnenolone [mitochondrion] → Pregnenolone [cytoplasm] | several | - | - | -
Transport of Prostaglandin E2, Mitochondrial | Prostaglandin E2 [mitochondrion] → Prostaglandin E2 [cytoplasm] | several | - | - | -
Transport of Prostaglandin E2, Mitochondrial (reversible) | Prostaglandin E2 [cytoplasm] → Prostaglandin E2 [mitochondrion] | several | - | - | -
Transport of L-Saccharopinate, Intracellular | L-Saccharopinate [cytoplasm] → L-Saccharopinate [mitochondrion] | several | - | - | -
Transport of L-Saccharopinate, Intracellular (reversible) | L-Saccharopinate [mitochondrion] → L-Saccharopinate [cytoplasm] | several | - | - | -
Transport of Succinic Semialdehyde, Mitochondrial | Succinic Semialdehyde [mitochondrion] → Succinic Semialdehyde [cytoplasm] | several | - | - | -
Transport of Succinic Semialdehyde, Mitochondrial (reversible) | Succinic Semialdehyde [cytoplasm] → Succinic Semialdehyde [mitochondrion] | several | - | - | -
Transport of Trans-4-Coumarate, Mitochondrial | Trans-4-Coumarate [mitochondrion] → Trans-4-Coumarate [cytoplasm] | several | - | - | -
Transport of Trans-4-Coumarate, Mitochondrial (reversible) | Trans-4-Coumarate [cytoplasm] → Trans-4-Coumarate [mitochondrion] | several | - | - | -
Fatty Acid Intracellular Transport, Mitochondrial | (9Z,12Z,15Z,18Z,21Z)-Tetracosapentaenoyl Coenzyme A [cytoplasm] → (9Z,12Z,15Z,18Z,21Z)-Tetracosapentaenoyl Coenzyme A [mitochondrion] | several | - | - | -
Fatty Acid Intracellular Transport, Mitochondrial (reversible) | (9Z,12Z,15Z,18Z,21Z)-Tetracosapentaenoyl Coenzyme A [mitochondrion] → (9Z,12Z,15Z,18Z,21Z)-Tetracosapentaenoyl Coenzyme A [cytoplasm] | several | - | - | -
Fatty Acid Intracellular Transport, Mitochondrial | Tetracosa-6,9,12,15,18-All-Cis-Pentaenoyl Coenzyme A [cytoplasm] → Tetracosa-6,9,12,15,18-All-Cis-Pentaenoyl Coenzyme A [mitochondrion] | several | - | - | -
Fatty Acid Intracellular Transport, Mitochondrial (reversible) | Tetracosa-6,9,12,15,18-All-Cis-Pentaenoyl Coenzyme A [mitochondrion] → Tetracosa-6,9,12,15,18-All-Cis-Pentaenoyl Coenzyme A [cytoplasm] | several | - | - | -
Fatty Acid Intracellular Transport, Mitochondrial | (9Z,12Z,15Z,18Z)-Tetracosatetraenoyl Coenzyme A [cytoplasm] → (9Z,12Z,15Z,18Z)-Tetracosatetraenoyl Coenzyme A [mitochondrion] | several | - | - | -
Fatty Acid Intracellular Transport, Mitochondrial (reversible) | (9Z,12Z,15Z,18Z)-Tetracosatetraenoyl Coenzyme A [mitochondrion] → (9Z,12Z,15Z,18Z)-Tetracosatetraenoyl Coenzyme A [cytoplasm] | several | - | - | -
5,6,7,8-Tetrahydrofolate transport, diffusion, mitochondrial | 5,6,7,8-Tetrahydrofolate [cytoplasm] → 5,6,7,8-Tetrahydrofolate [mitochondrion] | several | - | - | -
5,6,7,8-Tetrahydrofolate transport, diffusion, mitochondrial (reversible) | 5,6,7,8-Tetrahydrofolate [mitochondrion] → 5,6,7,8-Tetrahydrofolate [cytoplasm] | several | - | - | -
Thiamine monophosphate transport, mitochondrial | H2O [mitochondrion] + Thiamin Monophosphate [cytoplasm] → H2O [cytoplasm] + Thiamin Monophosphate [mitochondrion] | several | - | - | -
Thiamine monophosphate transport, mitochondrial (reversible) | H2O [cytoplasm] + Thiamin Monophosphate [mitochondrion] → H2O [mitochondrion] + Thiamin Monophosphate [cytoplasm] | several | - | - | -
Thymd transport | Thymidine [cytoplasm] → Thymidine [mitochondrion] | several | - | Slc29a1 | -
Thymd transport (reversible) | Thymidine [mitochondrion] → Thymidine [cytoplasm] | several | - | Slc29a1 | -
Valine reversible mitochondrial transport | L-Valine [cytoplasm] → L-Valine [mitochondrion] | several | - | - | -
Valine reversible mitochondrial transport (reversible) | L-Valine [mitochondrion] → L-Valine [cytoplasm] | several | - | - | -
27 hydroxy cholesterol transport | 27-Hydroxycholesterol [endoplasmic_reticulum] → 27-Hydroxycholesterol [mitochondrion] | several | - | - | -
27 hydroxy cholesterol transport (reversible) | 27-Hydroxycholesterol [mitochondrion] → 27-Hydroxycholesterol [endoplasmic_reticulum] | several | - | - | -
Transport of 26-Hydroxycholesterol, Intracellular | 27-Hydroxycholesterol [mitochondrion] → 27-Hydroxycholesterol [cytoplasm] | several | - | - | -
Transport of 26-Hydroxycholesterol, Intracellular (reversible) | 27-Hydroxycholesterol [cytoplasm] → 27-Hydroxycholesterol [mitochondrion] | several | - | - | -
Lipid, flip-flop intracellular transport | 5Beta-Cholestane-3Alpha,7Alpha-Diol [cytoplasm] → 5Beta-Cholestane-3Alpha,7Alpha-Diol [mitochondrion] | several | - | - | -
Lipid, flip-flop intracellular transport (reversible) | 5Beta-Cholestane-3Alpha,7Alpha-Diol [mitochondrion] → 5Beta-Cholestane-3Alpha,7Alpha-Diol [cytoplasm] | several | - | - | -
Lipid, flip-flop intracellular transport | 5Beta-Cholestane-3Alpha,7Alpha,12Alpha-Triol [cytoplasm] → 5Beta-Cholestane-3Alpha,7Alpha,12Alpha-Triol [mitochondrion] | several | - | - | -
Lipid, flip-flop intracellular transport (reversible) | 5Beta-Cholestane-3Alpha,7Alpha,12Alpha-Triol [mitochondrion] → 5Beta-Cholestane-3Alpha,7Alpha,12Alpha-Triol [cytoplasm] | several | - | - | -
Active transport | Putrescine [mitochondrion] → Putrescine [cytoplasm] | several | - | - | -
Active transport (reversible) | Putrescine [cytoplasm] → Putrescine [mitochondrion] | several | - | - | -
Facilitated diffusion | Pantetheine [mitochondrion] → Pantetheine [cytoplasm] | several | - | - | -
Facilitated diffusion (reversible) | Pantetheine [cytoplasm] → Pantetheine [mitochondrion] | several | - | - | -
Postulated transport reaction | 5Beta-Cholestane-3Alpha,7Alpha,26-Triol [mitochondrion] → 5Beta-Cholestane-3Alpha,7Alpha,26-Triol [cytoplasm] | several | - | - | -
Postulated transport reaction (reversible) | 5Beta-Cholestane-3Alpha,7Alpha,26-Triol [cytoplasm] → 5Beta-Cholestane-3Alpha,7Alpha,26-Triol [mitochondrion] | several | - | - | -
Facilitated diffusion | Deoxythymidine-5'-Phosphate [cytoplasm] → Deoxythymidine-5'-Phosphate [mitochondrion] | several | - | - | -
Facilitated diffusion (reversible) | Deoxythymidine-5'-Phosphate [mitochondrion] → Deoxythymidine-5'-Phosphate [cytoplasm] | several | - | - | -
TCDB:2.A.1.13.5 TCDB:2.A.1.13.1 | 2-Oxobutanoate [cytoplasm] + H+ [cytoplasm] → 2-Oxobutanoate [mitochondrion] + H+ [mitochondrion] | several | - | Slc16a7 | -
TCDB:2.A.1.13.5 TCDB:2.A.1.13.1 | 2-Oxobutanoate [mitochondrion] + H+ [cytoplasm] → 2-Oxobutanoate [cytoplasm] + H+ [mitochondrion] | several | - | Slc16a7 | -
TCDB:2.A.1.13.5 TCDB:2.A.1.13.1 | 2-Oxobutanoate [cytoplasm] + H+ [cytoplasm] → 2-Oxobutanoate [mitochondrion] + H+ [mitochondrion] | several | - | Slc16a1 | -
TCDB:2.A.1.13.5 TCDB:2.A.1.13.1 | 2-Oxobutanoate [mitochondrion] + H+ [cytoplasm] → 2-Oxobutanoate [cytoplasm] + H+ [mitochondrion] | several | - | Slc16a1 | -
Postulated transport reaction | Octadecenoyl Coenzyme A (N-C18:1 Coenzyme A) [cytoplasm] → Octadecenoyl Coenzyme A (N-C18:1 Coenzyme A) [mitochondrion] | several | - | - | -
Postulated transport reaction (reversible) | Octadecenoyl Coenzyme A (N-C18:1 Coenzyme A) [mitochondrion] → Octadecenoyl Coenzyme A (N-C18:1 Coenzyme A) [cytoplasm] | several | - | - | -
Postulated transport reaction | Palmitoleyl Coenzyme A [cytoplasm] → Palmitoleyl Coenzyme A [mitochondrion] | several | - | - | -
Postulated transport reaction (reversible) | Palmitoleyl Coenzyme A [mitochondrion] → Palmitoleyl Coenzyme A [cytoplasm] | several | - | - | -
Transport of L-Homoserine, Mitochondrial | L-Homoserine [mitochondrion] → L-Homoserine [cytoplasm] | several | - | - | -
Transport of L-Homoserine, Mitochondrial (reversible) | L-Homoserine [cytoplasm] → L-Homoserine [mitochondrion] | several | - | - | -
Postulated transport reaction | L-Allysine [cytoplasm] + L-2-Aminoadipate [mitochondrion] → L-Allysine [mitochondrion] + L-2-Aminoadipate [cytoplasm] | several | - | - | -
Postulated transport reaction (reversible) | L-Allysine [mitochondrion] + L-2-Aminoadipate [cytoplasm] → L-Allysine [cytoplasm] + L-2-Aminoadipate [mitochondrion] | several | - | - | -